Pathway: Fructose and mannose metabolism - Staphylococcus epidermidis PM221
KEGG pathway sepp00051
Organism: Staphylococcus epidermidis PM221 (Prokaryotes > Bacteria > Bacilli > Staphylococcus)
Projected from a reference pathway through KEGG orthologs, so not all of it need apply to this organism.
Class: Metabolism > Carbohydrate metabolism

Reactions:
- D-Fructose 6-phosphate <=> D-Mannose 6-phosphate. D-Mannose 6-phosphate <=> D-Fructose 6-phosphate (R00772, EC 5.3.1.8). Catalysed by mannose-6-phosphate isomerase: SEB_01754, SEB_02229.
- D-Fructose => D-Fructose 6-phosphate. ATP + D-Fructose <=> ADP + D-Fructose 6-phosphate (R00760, EC 2.7.1.4). Catalysed by fructokinase: SEB_01654.
- D-Fructose 6-phosphate => D-Fructose 1,6-bisphosphate. ATP + D-Fructose 6-phosphate <=> ADP + D-Fructose 1,6-bisphosphate (R00756, EC 2.7.1.11). Catalysed by 6-phosphofructokinase 1: SEB_01398.
- D-Fructose 1,6-bisphosphate => D-Fructose 6-phosphate. D-Fructose 1,6-bisphosphate + H2O <=> D-Fructose 6-phosphate + Orthophosphate (R00762, EC 3.1.3.11). Catalysed by fructose-1,6-bisphosphatase III: SEB_02069.
- D-Fructose 1,6-bisphosphate <=> D-Glyceraldehyde 3-phosphate. D-Fructose 1,6-bisphosphate <=> Glycerone phosphate + D-Glyceraldehyde 3-phosphate (R01068, EC 4.1.2.13). Catalysed by fructose-bisphosphate aldolase, class I: SEB_02159; fructose-bisphosphate aldolase, class II: SEB_01734.
- D-Glyceraldehyde 3-phosphate <=> Glycerone phosphate (R01015, EC 5.3.1.1). Catalysed by triosephosphate isomerase (TIM): SEB_00475.
- D-Fructose 1-phosphate <=> Glycerone phosphate + D-Glyceraldehyde (R02568, EC 4.1.2.13). Catalysed by fructose-bisphosphate aldolase, class I: SEB_02159; fructose-bisphosphate aldolase, class II: SEB_01734.
- D-Fructose 1-phosphate => D-Fructose 1,6-bisphosphate. ATP + D-Fructose 1-phosphate <=> ADP + D-Fructose 1,6-bisphosphate (R13203, EC 2.7.1.56). Catalysed by 1-phosphofructokinase: SEB_00390.
- D-Fructose => D-Fructose 1-phosphate. Protein N(pi)-phospho-L-histidine + D-Fructose <=> Protein histidine + D-Fructose 1-phosphate (R03232, EC 2.7.1.202). Catalysed by fructose PTS system EIIBC or EIIC component: SEB_00391.
- D-Mannose => D-Mannose 6-phosphate. Protein N(pi)-phospho-L-histidine + D-Mannose <=> Protein histidine + D-Mannose 6-phosphate (R02630, EC 2.7.1.191). Catalysed by mannose PTS system EIIBCA component: SEB_02228.
